Transport in Saccharomyces cerevisiae S288C (part 43 of 43)
Subsystem of modelSCE_Amylase (edkerk/pcSecYeastSpecies), a genome-scale metabolic model of Saccharomyces cerevisiae S288C. It holds 9745 reactions and 290 genes.
The model file names no subsystems; reactions are grouped by the subsystem or pathway that their identifiers have in BiGG, VMH, KEGG or MetaCyc, so a group may be only a fragment of its pathway.

- phosphatidyl-L-serine (1-16:1, 2-18:1) [endoplasmic reticulum membrane] ⇌ phosphatidyl-L-serine (1-16:1, 2-18:1) [vacuolar membrane]. phosphatidyl-L-serine (1-16:1, 2-18:1) transport, ER membrane-vacuolar membrane, no gene assigned.
- phosphatidyl-L-serine (1-16:1, 2-18:1) [endoplasmic reticulum membrane] → phosphatidyl-L-serine (1-16:1, 2-18:1) [cell envelope]. phosphatidyl-L-serine (1-16:1, 2-18:1) transport, ER membrane-cell envelope, encoded by NEO1 [YIL048W].
- phosphatidyl-L-serine (1-16:1, 2-18:1) [cell envelope] → phosphatidyl-L-serine (1-16:1, 2-18:1) [endoplasmic reticulum membrane]. phosphatidyl-L-serine (1-16:1, 2-18:1) transport, ER membrane-cell envelope, encoded by NEO1 [YIL048W].
- phosphatidyl-L-serine (1-16:1, 2-18:1) [endoplasmic reticulum membrane] → 0.254413 C16:1 chain [cytoplasm] + 0.282467 C18:1 chain [cytoplasm] + 0.760002 phosphatidyl-L-serine backbone [endoplasmic reticulum membrane]. phosphatidyl-L-serine (1-16:1, 2-18:1) [endoplasmic reticulum membrane] SLIME rxn, no gene assigned.
- phosphatidyl-L-serine (1-18:0, 2-18:1) [endoplasmic reticulum membrane] → phosphatidyl-L-serine (1-18:0, 2-18:1) [Golgi membrane]. phosphatidyl-L-serine (1-18:0, 2-18:1) transport, ER membrane-Golgi membrane, encoded by NEO1 [YIL048W].
- phosphatidyl-L-serine (1-18:0, 2-18:1) [Golgi membrane] → phosphatidyl-L-serine (1-18:0, 2-18:1) [endoplasmic reticulum membrane]. phosphatidyl-L-serine (1-18:0, 2-18:1) transport, ER membrane-Golgi membrane, encoded by NEO1 [YIL048W].
- phosphatidyl-L-serine (1-18:0, 2-18:1) [endoplasmic reticulum membrane] → phosphatidyl-L-serine (1-18:0, 2-18:1) [Golgi membrane]. phosphatidyl-L-serine (1-18:0, 2-18:1) transport, ER membrane-Golgi membrane, encoded by DNF3 [YMR162C].
- phosphatidyl-L-serine (1-18:0, 2-18:1) [Golgi membrane] → phosphatidyl-L-serine (1-18:0, 2-18:1) [endoplasmic reticulum membrane]. phosphatidyl-L-serine (1-18:0, 2-18:1) transport, ER membrane-Golgi membrane, encoded by DNF3 [YMR162C].
- phosphatidyl-L-serine (1-18:0, 2-18:1) [endoplasmic reticulum membrane] ⇌ phosphatidyl-L-serine (1-18:0, 2-18:1) [vacuolar membrane]. phosphatidyl-L-serine (1-18:0, 2-18:1) transport, ER membrane-vacuolar membrane, no gene assigned.
- phosphatidyl-L-serine (1-18:0, 2-18:1) [endoplasmic reticulum membrane] → phosphatidyl-L-serine (1-18:0, 2-18:1) [cell envelope]. phosphatidyl-L-serine (1-18:0, 2-18:1) transport, ER membrane-cell envelope, encoded by NEO1 [YIL048W].
- phosphatidyl-L-serine (1-18:0, 2-18:1) [cell envelope] → phosphatidyl-L-serine (1-18:0, 2-18:1) [endoplasmic reticulum membrane]. phosphatidyl-L-serine (1-18:0, 2-18:1) transport, ER membrane-cell envelope, encoded by NEO1 [YIL048W].
- phosphatidyl-L-serine (1-18:0, 2-18:1) [endoplasmic reticulum membrane] → 0.284483 C18:0 chain [cytoplasm] + 0.282467 C18:1 chain [cytoplasm] + 0.790072 phosphatidyl-L-serine backbone [endoplasmic reticulum membrane]. phosphatidyl-L-serine (1-18:0, 2-18:1) [endoplasmic reticulum membrane] SLIME rxn, no gene assigned.
- phosphatidyl-L-serine (1-18:1, 2-18:1) [endoplasmic reticulum membrane] → phosphatidyl-L-serine (1-18:1, 2-18:1) [Golgi membrane]. phosphatidyl-L-serine (1-18:1, 2-18:1) transport, ER membrane-Golgi membrane, encoded by NEO1 [YIL048W].
- phosphatidyl-L-serine (1-18:1, 2-18:1) [Golgi membrane] → phosphatidyl-L-serine (1-18:1, 2-18:1) [endoplasmic reticulum membrane]. phosphatidyl-L-serine (1-18:1, 2-18:1) transport, ER membrane-Golgi membrane, encoded by NEO1 [YIL048W].
- phosphatidyl-L-serine (1-18:1, 2-18:1) [endoplasmic reticulum membrane] → phosphatidyl-L-serine (1-18:1, 2-18:1) [Golgi membrane]. phosphatidyl-L-serine (1-18:1, 2-18:1) transport, ER membrane-Golgi membrane, encoded by DNF3 [YMR162C].
- phosphatidyl-L-serine (1-18:1, 2-18:1) [Golgi membrane] → phosphatidyl-L-serine (1-18:1, 2-18:1) [endoplasmic reticulum membrane]. phosphatidyl-L-serine (1-18:1, 2-18:1) transport, ER membrane-Golgi membrane, encoded by DNF3 [YMR162C].
- phosphatidyl-L-serine (1-18:1, 2-18:1) [endoplasmic reticulum membrane] ⇌ phosphatidyl-L-serine (1-18:1, 2-18:1) [vacuolar membrane]. phosphatidyl-L-serine (1-18:1, 2-18:1) transport, ER membrane-vacuolar membrane, no gene assigned.
- phosphatidyl-L-serine (1-18:1, 2-18:1) [endoplasmic reticulum membrane] → phosphatidyl-L-serine (1-18:1, 2-18:1) [cell envelope]. phosphatidyl-L-serine (1-18:1, 2-18:1) transport, ER membrane-cell envelope, encoded by NEO1 [YIL048W].
- phosphatidyl-L-serine (1-18:1, 2-18:1) [cell envelope] → phosphatidyl-L-serine (1-18:1, 2-18:1) [endoplasmic reticulum membrane]. phosphatidyl-L-serine (1-18:1, 2-18:1) transport, ER membrane-cell envelope, encoded by NEO1 [YIL048W].
- phosphatidyl-L-serine (1-18:1, 2-18:1) [endoplasmic reticulum membrane] → 0.564934 C18:1 chain [cytoplasm] + 0.788056 phosphatidyl-L-serine backbone [endoplasmic reticulum membrane]. phosphatidyl-L-serine (1-18:1, 2-18:1) [endoplasmic reticulum membrane] SLIME rxn, no gene assigned.
- cholesterol [endoplasmic reticulum] → cholesterol [endoplasmic reticulum membrane]. Probable ATP-dependent permease, encoded by ADP1 [YCR011C].
- cholesterol [endoplasmic reticulum membrane] → cholesterol [endoplasmic reticulum]. Probable ATP-dependent permease, encoded by ADP1 [YCR011C].
- H2O [cytoplasm] + ATP [cytoplasm] + Mn(2+) [cytoplasm] → H+ [cytoplasm] + phosphate [cytoplasm] + ADP [cytoplasm] + Mn(2+) [endoplasmic reticulum]. Manganese-transporting ATPase 1 (EC 3.6.3.-), encoded by SPF1 [YEL031W].
- H+ [cytoplasm] + phosphate [cytoplasm] + ADP [cytoplasm] + Mn(2+) [endoplasmic reticulum] → H2O [cytoplasm] + ATP [cytoplasm] + Mn(2+) [cytoplasm]. Manganese-transporting ATPase 1 (EC 3.6.3.-), encoded by SPF1 [YEL031W].
- H+ [cytoplasm] + Mn(2+) [cytoplasm] → H+ [extracellular] + Mn(2+) [extracellular]. Mn(2+) transport, encoded by HIP1 [YGR191W].
- H+ [extracellular] + Mn(2+) [extracellular] → H+ [cytoplasm] + Mn(2+) [cytoplasm]. Mn(2+) transport, encoded by HIP1 [YGR191W].
- Zn(2+) [cytoplasm] → Zn(2+) [endoplasmic reticulum]. Zinc transporter YKE4, encoded by YKE4 [YIL023C].
- Zn(2+) [endoplasmic reticulum] → Zn(2+) [cytoplasm]. Zinc transporter YKE4, encoded by YKE4 [YIL023C].
- H+ [cytoplasm] + Zn(2+) [cytoplasm] → H+ [extracellular] + Zn(2+) [extracellular]. Zn(2+) transport, encoded by ZRT1 [YGL255W].
- H+ [extracellular] + Zn(2+) [extracellular] → H+ [cytoplasm] + Zn(2+) [cytoplasm]. Zn(2+) transport, encoded by ZRT1 [YGL255W].
- H+ [cytoplasm] + Zn(2+) [cytoplasm] → H+ [extracellular] + Zn(2+) [extracellular]. Zn(2+) transport, encoded by ZRT2 [YLR130C].
- H+ [extracellular] + Zn(2+) [extracellular] → H+ [cytoplasm] + Zn(2+) [cytoplasm]. Zn(2+) transport, encoded by ZRT2 [YLR130C].
- Zn(2+) [mitochondrion] → Zn(2+) [vacuole]. Zinc transporter YKE4, encoded by ZRC1 [YMR243C].
- Zn(2+) [vacuole] → Zn(2+) [mitochondrion]. Zinc transporter YKE4, encoded by ZRC1 [YMR243C].
- Zn(2+) [mitochondrion] → Zn(2+) [vacuole]. Zinc transporter YKE4, encoded by COT1 [YOR316C].
- Zn(2+) [vacuole] → Zn(2+) [mitochondrion]. Zinc transporter YKE4, encoded by COT1 [YOR316C].
- H2O [cytoplasm] + ATP [cytoplasm] + sterols [extracellular] → H+ [cytoplasm] + phosphate [cytoplasm] + ADP [cytoplasm] + sterols [cytoplasm]. Broad-range acid phosphatase DET1 (EC 3.1.3.-) (Decreased ergosterol transport protein 1), encoded by DET1 [YDR051C].
- H+ [cytoplasm] + phosphate [cytoplasm] + ADP [cytoplasm] + sterols [cytoplasm] → H2O [cytoplasm] + ATP [cytoplasm] + sterols [extracellular]. Broad-range acid phosphatase DET1 (EC 3.1.3.-) (Decreased ergosterol transport protein 1), encoded by DET1 [YDR051C].
- H2O [cytoplasm] + ATP [cytoplasm] + sterols [extracellular] → H+ [cytoplasm] + phosphate [cytoplasm] + ADP [cytoplasm] + sterols [cytoplasm]. Broad-range acid phosphatase DET1 (EC 3.1.3.-) (Decreased ergosterol transport protein 1), encoded by YOL075C.
- H+ [cytoplasm] + phosphate [cytoplasm] + ADP [cytoplasm] + sterols [cytoplasm] → H2O [cytoplasm] + ATP [cytoplasm] + sterols [extracellular]. Broad-range acid phosphatase DET1 (EC 3.1.3.-) (Decreased ergosterol transport protein 1), encoded by YOL075C.
- H2O [vacuole] + Ca(2+) [cytoplasm] + ATP [vacuole] → H+ [vacuole] + phosphate [vacuole] + Ca(2+) [vacuole] + ADP [vacuole]. Calcium-transporting ATPase 2 (EC 3.6.3.8) (Vacuolar Ca(2+)-ATPase), encoded by PMC1 [YGL006W].
- H2O [Golgi] + Ca(2+) [cytoplasm] + ATP [Golgi] → H+ [Golgi] + phosphate [Golgi] + Ca(2+) [Golgi] + ADP [Golgi]. Calcium-transporting ATPase 2 (EC 3.6.3.8) (Golgi Ca(2+)-ATPase), encoded by PMR1 [YGL167C].
- Mg(2+) [cytoplasm] → Mg(2+) [mitochondrion]. Magnesium transporter MRS2, mitochondrial (RNA-splicing protein MRS2), encoded by MRS2 [YOR334W].
- Mg(2+) [mitochondrion] → Mg(2+) [cytoplasm]. Magnesium transporter MRS2, mitochondrial (RNA-splicing protein MRS2), encoded by MRS2 [YOR334W].
- Mg(2+) [cytoplasm] → Mg(2+) [mitochondrion]. Magnesium transporter MRS2, mitochondrial (RNA-splicing protein MRS2), encoded by MFM1 [YPL060W].
- Mg(2+) [mitochondrion] → Mg(2+) [cytoplasm]. Magnesium transporter MRS2, mitochondrial (RNA-splicing protein MRS2), encoded by MFM1 [YPL060W].
- H+ [cytoplasm] + Mg(2+) [cytoplasm] → H+ [extracellular] + Mg(2+) [extracellular]. Mg(2+) transport, encoded by HIP1 [YGR191W].
- H+ [extracellular] + Mg(2+) [extracellular] → H+ [cytoplasm] + Mg(2+) [cytoplasm]. Mg(2+) transport, encoded by HIP1 [YGR191W].
- H+ [cytoplasm] + Mg(2+) [cytoplasm] → H+ [extracellular] + Mg(2+) [extracellular]. Mg(2+) transport, encoded by ALR1 [YOL130W].
- H+ [extracellular] + Mg(2+) [extracellular] → H+ [cytoplasm] + Mg(2+) [cytoplasm]. Mg(2+) transport, encoded by ALR1 [YOL130W].
- H2O [cytoplasm] + ATP [cytoplasm] + Cu2(+) [cytoplasm] → H+ [cytoplasm] + phosphate [cytoplasm] + ADP [cytoplasm] + Cu2(+) [Golgi]. Copper-transporting ATPase (EC 3.6.3.54) (Cu(2+)-ATPase), encoded by CCC2 [YDR270W].
- H2O [mitochondrion] + ATP [mitochondrion] + porphyrin [mitochondrion] → H+ [mitochondrion] + phosphate [mitochondrion] + ADP [mitochondrion] + porphyrin [cytoplasm]. Iron-sulfur clusters transporter ATM1, mitochondrial, encoded by ATM1 [YMR301C].
- H+ [mitochondrion] + phosphate [mitochondrion] + ADP [mitochondrion] + porphyrin [cytoplasm] → H2O [mitochondrion] + ATP [mitochondrion] + porphyrin [mitochondrion]. Iron-sulfur clusters transporter ATM1, mitochondrial, encoded by ATM1 [YMR301C].
- H+ [extracellular] + Gly-Met [extracellular] → H+ [cytoplasm] + Gly-Met [cytoplasm]. Gly-Met transport via proton symport, encoded by DAL5 [YJR152W].
- H+ [cytoplasm] + Gly-Met [cytoplasm] → H+ [extracellular] + Gly-Met [extracellular]. Gly-Met transport via proton symport, encoded by DAL5 [YJR152W].
- H+ [extracellular] + Gly-Met [extracellular] → H+ [cytoplasm] + Gly-Met [cytoplasm]. Gly-Met transport via proton symport, encoded by PTR2 [YKR093W].
- H+ [cytoplasm] + Gly-Met [cytoplasm] → H+ [extracellular] + Gly-Met [extracellular]. Gly-Met transport via proton symport, encoded by PTR2 [YKR093W].
- H+ [cytoplasm] + Gly-Met [cytoplasm] ⇌ H+ [vacuole] + Gly-Met [vacuole]. Gly-Met transport via proton symport, no gene assigned.
- H+ [extracellular] + Ala-Asp [extracellular] → H+ [cytoplasm] + Ala-Asp [cytoplasm]. ala-L-asp-L transport via proton symport, encoded by DAL5 [YJR152W].
- H+ [cytoplasm] + Ala-Asp [cytoplasm] → H+ [extracellular] + Ala-Asp [extracellular]. ala-L-asp-L transport via proton symport, encoded by DAL5 [YJR152W].
- H+ [extracellular] + Ala-Asp [extracellular] → H+ [cytoplasm] + Ala-Asp [cytoplasm]. ala-L-asp-L transport via proton symport, encoded by PTR2 [YKR093W].
- H+ [cytoplasm] + Ala-Asp [cytoplasm] → H+ [extracellular] + Ala-Asp [extracellular]. ala-L-asp-L transport via proton symport, encoded by PTR2 [YKR093W].
- H+ [cytoplasm] + Ala-Asp [cytoplasm] ⇌ H+ [vacuole] + Ala-Asp [vacuole]. ala-L-asp-L transport via proton symport, no gene assigned.
- D-tagatose [extracellular] → D-tagatose [cytoplasm]. D-tagatose uptake via diffusion, encoded by HXT8 [YJL214W].
- D-tagatose [cytoplasm] → D-tagatose [extracellular]. D-tagatose uptake via diffusion, encoded by HXT8 [YJL214W].
- D-tagatose [extracellular] → D-tagatose [cytoplasm]. D-tagatose uptake via diffusion, encoded by HXT9 [YJL219W].
- D-tagatose [cytoplasm] → D-tagatose [extracellular]. D-tagatose uptake via diffusion, encoded by HXT9 [YJL219W].
- D-tagatose [extracellular] → D-tagatose [cytoplasm]. D-tagatose uptake via diffusion, encoded by HXT16 [YJR158W].
- D-tagatose [cytoplasm] → D-tagatose [extracellular]. D-tagatose uptake via diffusion, encoded by HXT16 [YJR158W].
- D-tagatose [extracellular] → D-tagatose [cytoplasm]. D-tagatose uptake via diffusion, encoded by HXT2 [YMR011W].
- D-tagatose [cytoplasm] → D-tagatose [extracellular]. D-tagatose uptake via diffusion, encoded by HXT2 [YMR011W].
- D-tagatose [extracellular] → D-tagatose [cytoplasm]. D-tagatose uptake via diffusion, encoded by HXT17 [YNR072W].
- D-tagatose [cytoplasm] → D-tagatose [extracellular]. D-tagatose uptake via diffusion, encoded by HXT17 [YNR072W].
- D-tagatose [extracellular] → D-tagatose [cytoplasm]. D-tagatose uptake via diffusion, encoded by HXT11 [YOL156W].
- D-tagatose [cytoplasm] → D-tagatose [extracellular]. D-tagatose uptake via diffusion, encoded by HXT11 [YOL156W].
- D-tagatose [extracellular] → D-tagatose [cytoplasm]. D-tagatose uptake via diffusion, encoded by HXT15 [YDL245C].
- D-tagatose [cytoplasm] → D-tagatose [extracellular]. D-tagatose uptake via diffusion, encoded by HXT15 [YDL245C].
- D-tagatose [extracellular] → D-tagatose [cytoplasm]. D-tagatose uptake via diffusion, encoded by HXT7 [YDR342C].
- D-tagatose [cytoplasm] → D-tagatose [extracellular]. D-tagatose uptake via diffusion, encoded by HXT7 [YDR342C].
- D-tagatose [extracellular] → D-tagatose [cytoplasm]. D-tagatose uptake via diffusion, encoded by HXT6 [YDR343C].
- D-tagatose [cytoplasm] → D-tagatose [extracellular]. D-tagatose uptake via diffusion, encoded by HXT6 [YDR343C].
- D-tagatose [extracellular] → D-tagatose [cytoplasm]. D-tagatose uptake via diffusion, encoded by HXT3 [YDR345C].
- D-tagatose [cytoplasm] → D-tagatose [extracellular]. D-tagatose uptake via diffusion, encoded by HXT3 [YDR345C].
- D-tagatose [extracellular] → D-tagatose [cytoplasm]. D-tagatose uptake via diffusion, encoded by HXT13 [YEL069C].
- D-tagatose [cytoplasm] → D-tagatose [extracellular]. D-tagatose uptake via diffusion, encoded by HXT13 [YEL069C].
- D-tagatose [extracellular] → D-tagatose [cytoplasm]. D-tagatose uptake via diffusion, encoded by HXT10 [YFL011W].
- D-tagatose [cytoplasm] → D-tagatose [extracellular]. D-tagatose uptake via diffusion, encoded by HXT10 [YFL011W].
- D-tagatose [extracellular] → D-tagatose [cytoplasm]. D-tagatose uptake via diffusion, encoded by HXT4 [YHR092C].
- D-tagatose [cytoplasm] → D-tagatose [extracellular]. D-tagatose uptake via diffusion, encoded by HXT4 [YHR092C].
- D-tagatose [extracellular] → D-tagatose [cytoplasm]. D-tagatose uptake via diffusion, encoded by HXT1 [YHR094C].
- D-tagatose [cytoplasm] → D-tagatose [extracellular]. D-tagatose uptake via diffusion, encoded by HXT1 [YHR094C].
- D-tagatose [extracellular] → D-tagatose [cytoplasm]. D-tagatose uptake via diffusion, encoded by HXT5 [YHR096C].
- D-tagatose [cytoplasm] → D-tagatose [extracellular]. D-tagatose uptake via diffusion, encoded by HXT5 [YHR096C].
- H+ [extracellular] + Ala-Gln [extracellular] → H+ [cytoplasm] + Ala-Gln [cytoplasm]. Ala-Gln transport via proton symport, encoded by DAL5 [YJR152W].
- H+ [cytoplasm] + Ala-Gln [cytoplasm] → H+ [extracellular] + Ala-Gln [extracellular]. Ala-Gln transport via proton symport, encoded by DAL5 [YJR152W].
- H+ [extracellular] + Ala-Gln [extracellular] → H+ [cytoplasm] + Ala-Gln [cytoplasm]. Ala-Gln transport via proton symport, encoded by PTR2 [YKR093W].
- H+ [cytoplasm] + Ala-Gln [cytoplasm] → H+ [extracellular] + Ala-Gln [extracellular]. Ala-Gln transport via proton symport, encoded by PTR2 [YKR093W].
- H+ [cytoplasm] + Ala-Gln [cytoplasm] ⇌ H+ [vacuole] + Ala-Gln [vacuole]. Ala-Gln transport via proton symport, no gene assigned.
- H+ [cytoplasm] + Ala-Glu [cytoplasm] ⇌ H+ [vacuole] + Ala-Glu [vacuole]. L-alanyl-L-glutamate transport in via proton symport, no gene assigned.
- H+ [cytoplasm] + Ala-Thr [cytoplasm] ⇌ H+ [vacuole] + Ala-Thr [vacuole]. Ala-Thr transport via proton symport, no gene assigned.
- H+ [extracellular] + Ala-Thr [extracellular] → H+ [cytoplasm] + Ala-Thr [cytoplasm]. Ala-Thr transport via proton symport (extracellular to cytosol), encoded by DAL5 [YJR152W].
- H+ [cytoplasm] + Ala-Thr [cytoplasm] → H+ [extracellular] + Ala-Thr [extracellular]. Ala-Thr transport via proton symport (extracellular to cytosol), encoded by DAL5 [YJR152W].
- H+ [extracellular] + Ala-Thr [extracellular] → H+ [cytoplasm] + Ala-Thr [cytoplasm]. Ala-Thr transport via proton symport (extracellular to cytosol), encoded by PTR2 [YKR093W].
- H+ [cytoplasm] + Ala-Thr [cytoplasm] → H+ [extracellular] + Ala-Thr [extracellular]. Ala-Thr transport via proton symport (extracellular to cytosol), encoded by PTR2 [YKR093W].
- H+ [extracellular] + Gly-Asn [extracellular] → H+ [cytoplasm] + Gly-Asn [cytoplasm]. Gly-Asn transport via proton symport (extracellular to cytosol), encoded by DAL5 [YJR152W].
- H+ [cytoplasm] + Gly-Asn [cytoplasm] → H+ [extracellular] + Gly-Asn [extracellular]. Gly-Asn transport via proton symport (extracellular to cytosol), encoded by DAL5 [YJR152W].
- H+ [extracellular] + Gly-Asn [extracellular] → H+ [cytoplasm] + Gly-Asn [cytoplasm]. Gly-Asn transport via proton symport (extracellular to cytosol), encoded by PTR2 [YKR093W].
- H+ [cytoplasm] + Gly-Asn [cytoplasm] → H+ [extracellular] + Gly-Asn [extracellular]. Gly-Asn transport via proton symport (extracellular to cytosol), encoded by PTR2 [YKR093W].
- H+ [cytoplasm] + Gly-Asn [cytoplasm] ⇌ H+ [vacuole] + Gly-Asn [vacuole]. Gly-Asn transport via proton symport, no gene assigned.
- H+ [extracellular] + Ala-Glu [extracellular] → H+ [cytoplasm] + Ala-Glu [cytoplasm]. L-alanyl-L-glutamate transport in via proton symport, encoded by DAL5 [YJR152W].
- H+ [cytoplasm] + Ala-Glu [cytoplasm] → H+ [extracellular] + Ala-Glu [extracellular]. L-alanyl-L-glutamate transport in via proton symport, encoded by DAL5 [YJR152W].
- H+ [extracellular] + Ala-Glu [extracellular] → H+ [cytoplasm] + Ala-Glu [cytoplasm]. L-alanyl-L-glutamate transport in via proton symport, encoded by PTR2 [YKR093W].
- H+ [cytoplasm] + Ala-Glu [cytoplasm] → H+ [extracellular] + Ala-Glu [extracellular]. L-alanyl-L-glutamate transport in via proton symport, encoded by PTR2 [YKR093W].
- H+ [extracellular] + Gly-Gln [extracellular] → H+ [cytoplasm] + Gly-Gln [cytoplasm]. Gly-Gln transport via proton symport, encoded by DAL5 [YJR152W].
- H+ [cytoplasm] + Gly-Gln [cytoplasm] → H+ [extracellular] + Gly-Gln [extracellular]. Gly-Gln transport via proton symport, encoded by DAL5 [YJR152W].
- H+ [extracellular] + Gly-Gln [extracellular] → H+ [cytoplasm] + Gly-Gln [cytoplasm]. Gly-Gln transport via proton symport, encoded by PTR2 [YKR093W].
- H+ [cytoplasm] + Gly-Gln [cytoplasm] → H+ [extracellular] + Gly-Gln [extracellular]. Gly-Gln transport via proton symport, encoded by PTR2 [YKR093W].
- H+ [cytoplasm] + Gly-Gln [cytoplasm] ⇌ H+ [vacuole] + Gly-Gln [vacuole]. Gly-Gln transport via proton symport, no gene assigned.
- H+ [extracellular] + Ala-His [extracellular] → H+ [cytoplasm] + Ala-His [cytoplasm]. Ala-His transport via proton symport, encoded by DAL5 [YJR152W].
- H+ [cytoplasm] + Ala-His [cytoplasm] → H+ [extracellular] + Ala-His [extracellular]. Ala-His transport via proton symport, encoded by DAL5 [YJR152W].
- H+ [extracellular] + Ala-His [extracellular] → H+ [cytoplasm] + Ala-His [cytoplasm]. Ala-His transport via proton symport, encoded by PTR2 [YKR093W].
- H+ [cytoplasm] + Ala-His [cytoplasm] → H+ [extracellular] + Ala-His [extracellular]. Ala-His transport via proton symport, encoded by PTR2 [YKR093W].
- H+ [cytoplasm] + Ala-His [cytoplasm] ⇌ H+ [vacuole] + Ala-His [vacuole]. Ala-His transport via proton symport, no gene assigned.
- H+ [extracellular] + Gly-Glu [extracellular] → H+ [cytoplasm] + Gly-Glu [cytoplasm]. Gly-Glu transport via proton symport (extracellular to cytosol), encoded by DAL5 [YJR152W].
- H+ [cytoplasm] + Gly-Glu [cytoplasm] → H+ [extracellular] + Gly-Glu [extracellular]. Gly-Glu transport via proton symport (extracellular to cytosol), encoded by DAL5 [YJR152W].
- H+ [extracellular] + Gly-Glu [extracellular] → H+ [cytoplasm] + Gly-Glu [cytoplasm]. Gly-Glu transport via proton symport (extracellular to cytosol), encoded by PTR2 [YKR093W].
- H+ [cytoplasm] + Gly-Glu [cytoplasm] → H+ [extracellular] + Gly-Glu [extracellular]. Gly-Glu transport via proton symport (extracellular to cytosol), encoded by PTR2 [YKR093W].
- H+ [cytoplasm] + Gly-Glu [cytoplasm] ⇌ H+ [vacuole] + Gly-Glu [vacuole]. Gly-Glu transport via proton symport (cytosol to vacuole), no gene assigned.
- H+ [extracellular] + Met-Ala [extracellular] → H+ [cytoplasm] + Met-Ala [cytoplasm]. Met-Ala transport via proton symport (extracellular to cytosol), encoded by DAL5 [YJR152W].
- H+ [cytoplasm] + Met-Ala [cytoplasm] → H+ [extracellular] + Met-Ala [extracellular]. Met-Ala transport via proton symport (extracellular to cytosol), encoded by DAL5 [YJR152W].
- H+ [extracellular] + Met-Ala [extracellular] → H+ [cytoplasm] + Met-Ala [cytoplasm]. Met-Ala transport via proton symport (extracellular to cytosol), encoded by PTR2 [YKR093W].
- H+ [cytoplasm] + Met-Ala [cytoplasm] → H+ [extracellular] + Met-Ala [extracellular]. Met-Ala transport via proton symport (extracellular to cytosol), encoded by PTR2 [YKR093W].
- H+ [cytoplasm] + Met-Ala [cytoplasm] ⇌ H+ [vacuole] + Met-Ala [vacuole]. Met-Ala transport via proton symport (cytosol to vacuole), no gene assigned.
- H+ [extracellular] + O-phosphoethanolamine [extracellular] → H+ [cytoplasm] + O-phosphoethanolamine [cytoplasm]. O-Phosphoryl-Ethanolamine transport in via proton symport, encoded by DNF2 [YDR093W].
- H+ [cytoplasm] + O-phosphoethanolamine [cytoplasm] → H+ [extracellular] + O-phosphoethanolamine [extracellular]. O-Phosphoryl-Ethanolamine transport in via proton symport, encoded by DNF2 [YDR093W].
- H+ [cytoplasm] + O-phosphoethanolamine [cytoplasm] ⇌ H+ [endoplasmic reticulum] + O-phosphoethanolamine [endoplasmic reticulum]. O-phosphoethanolamine transport, no gene assigned.
- O-phosphoethanolamine [endoplasmic reticulum] → O-phosphoethanolamine [cytoplasm]. O-phosphoethanolamine transporting out er, no gene assigned.
- 2-deoxy-D-ribose [extracellular] → 2-deoxy-D-ribose [cytoplasm]. 2-deoxy-D-ribose transport, encoded by HXT7 [YDR342C].
- 2-deoxy-D-ribose [cytoplasm] → 2-deoxy-D-ribose [extracellular]. 2-deoxy-D-ribose transport, encoded by HXT7 [YDR342C].
- 2-deoxy-D-ribose [extracellular] → 2-deoxy-D-ribose [cytoplasm]. 2-deoxy-D-ribose transport, encoded by HXT4 [YHR092C].
- 2-deoxy-D-ribose [cytoplasm] → 2-deoxy-D-ribose [extracellular]. 2-deoxy-D-ribose transport, encoded by HXT4 [YHR092C].
- H+ [extracellular] + L-citrulline [extracellular] → H+ [cytoplasm] + L-citrulline [cytoplasm]. L-Citrulline transport in via proton symport, encoded by GAP1 [YKR039W].
- H+ [cytoplasm] + L-citrulline [cytoplasm] → H+ [extracellular] + L-citrulline [extracellular]. L-Citrulline transport in via proton symport, encoded by GAP1 [YKR039W].
- H+ [extracellular] + Ala-Leu [extracellular] → H+ [cytoplasm] + Ala-Leu [cytoplasm]. Ala-Leu transport via proton symport (extracellular to cytosol), encoded by DAL5 [YJR152W].
- H+ [cytoplasm] + Ala-Leu [cytoplasm] → H+ [extracellular] + Ala-Leu [extracellular]. Ala-Leu transport via proton symport (extracellular to cytosol), encoded by DAL5 [YJR152W].
- H+ [extracellular] + Ala-Leu [extracellular] → H+ [cytoplasm] + Ala-Leu [cytoplasm]. Ala-Leu transport via proton symport (extracellular to cytosol), encoded by PTR2 [YKR093W].
- H+ [cytoplasm] + Ala-Leu [cytoplasm] → H+ [extracellular] + Ala-Leu [extracellular]. Ala-Leu transport via proton symport (extracellular to cytosol), encoded by PTR2 [YKR093W].
- H+ [cytoplasm] + Ala-Leu [cytoplasm] ⇌ H+ [vacuole] + Ala-Leu [vacuole]. Ala-Leu transport via proton symport (cytosol to vacuole), no gene assigned.
- H+ [extracellular] + Ala-Gly [extracellular] → H+ [cytoplasm] + Ala-Gly [cytoplasm]. L-alanylglycine transport via proton antiport, encoded by DAL5 [YJR152W].
- H+ [cytoplasm] + Ala-Gly [cytoplasm] → H+ [extracellular] + Ala-Gly [extracellular]. L-alanylglycine transport via proton antiport, encoded by DAL5 [YJR152W].
- H+ [extracellular] + Ala-Gly [extracellular] → H+ [cytoplasm] + Ala-Gly [cytoplasm]. L-alanylglycine transport via proton antiport, encoded by PTR2 [YKR093W].
- H+ [cytoplasm] + Ala-Gly [cytoplasm] → H+ [extracellular] + Ala-Gly [extracellular]. L-alanylglycine transport via proton antiport, encoded by PTR2 [YKR093W].
- H+ [cytoplasm] + Ala-Gly [cytoplasm] ⇌ H+ [vacuole] + Ala-Gly [vacuole]. L-alanylglycine transport via proton antiport, no gene assigned.
- acetoacetate [extracellular] → acetoacetate [cytoplasm]. Acetoacetate transport via diffusion, encoded by AQR1 [YNL065W].
- acetoacetate [cytoplasm] → acetoacetate [extracellular]. Acetoacetate transport via diffusion, encoded by AQR1 [YNL065W].
- H+ [extracellular] + Ca(2+) [extracellular] → H+ [cytoplasm] + Ca(2+) [cytoplasm]. Ca(2+) transport, encoded by SMF1 [YOL122C].
- H+ [cytoplasm] + Ca(2+) [cytoplasm] → H+ [extracellular] + Ca(2+) [extracellular]. Ca(2+) transport, encoded by SMF1 [YOL122C].
- H+ [extracellular] + Cu2(+) [extracellular] → H+ [cytoplasm] + Cu2(+) [cytoplasm]. Cu2(+) transport, encoded by SMF1 [YOL122C].
- H+ [cytoplasm] + Cu2(+) [cytoplasm] → H+ [extracellular] + Cu2(+) [extracellular]. Cu2(+) transport, encoded by SMF1 [YOL122C].
- S-adenosyl-L-homocysteine [cytoplasm] → S-adenosyl-L-homocysteine [nucleus]. SAM transporting into nucleus, no gene assigned.
- S-adenosyl-L-homocysteine [nucleus] → S-adenosyl-L-homocysteine [cytoplasm]. SAM transporting from nucleus, no gene assigned.
- CTP [cytoplasm] → CTP [nucleus]. CTP transporting into nucleus, no gene assigned.
- CTP [nucleus] → CTP [cytoplasm]. CTP transporting from nucleus, no gene assigned.
- UTP [cytoplasm] → UTP [nucleus]. UTP transporting into nucleus, no gene assigned.
- UTP [nucleus] → UTP [cytoplasm]. UTP transporting from nucleus, no gene assigned.
- Mannose(5)GlucoseNAc(2)-PP-dolichol [cytoplasm] → Mannose(5)GlucoseNAc(2)-PP-dolichol [endoplasmic reticulum]. M5-DLO FLippase, encoded by RFT1 [YBL020W].
- Mannose(5)GlucoseNAc(2)-PP-dolichol [endoplasmic reticulum] → Mannose(5)GlucoseNAc(2)-PP-dolichol [cytoplasm]. M5-DLO FLippase, encoded by RFT1 [YBL020W].
- YER019W_folding [cell envelope] → r_0646_complex [cytoplasm]. r_0646_complex_formation, no gene assigned.
- YER019W_folding [cell envelope] → r_0647_complex [cytoplasm]. r_0647_complex_formation, no gene assigned.
- YER019W_folding [cell envelope] → r_0648_complex [cytoplasm]. r_0648_complex_formation, no gene assigned.
- YER019W_folding [cell envelope] → r_0649_complex [cytoplasm]. r_0649_complex_formation, no gene assigned.
- YER019W_folding [cell envelope] → r_0650_complex [cytoplasm]. r_0650_complex_formation, no gene assigned.
- YER019W_folding [cell envelope] → r_0651_complex [cytoplasm]. r_0651_complex_formation, no gene assigned.
- YER019W_folding [cell envelope] → r_0652_complex [cytoplasm]. r_0652_complex_formation, no gene assigned.
- YER019W_folding [cell envelope] → r_0653_complex [cytoplasm]. r_0653_complex_formation, no gene assigned.
- YER019W_folding [cell envelope] → r_0654_complex [cytoplasm]. r_0654_complex_formation, no gene assigned.
- YER019W_folding [cell envelope] → r_0655_complex [cytoplasm]. r_0655_complex_formation, no gene assigned.
- YCR048W_folding [endoplasmic reticulum membrane] → r_2398_1_complex [cytoplasm]. r_2398_1_complex_formation, no gene assigned.
- YCR048W_folding [endoplasmic reticulum membrane] → r_2399_1_complex [cytoplasm]. r_2399_1_complex_formation, no gene assigned.
- YOR245C_folding [endoplasmic reticulum membrane] → r_2418_complex [cytoplasm]. r_2418_complex_formation, no gene assigned.
- YOR245C_folding [endoplasmic reticulum membrane] → r_2419_complex [cytoplasm]. r_2419_complex_formation, no gene assigned.
- YOR245C_folding [endoplasmic reticulum membrane] → r_2420_complex [cytoplasm]. r_2420_complex_formation, no gene assigned.
- YOR245C_folding [endoplasmic reticulum membrane] → r_2421_complex [cytoplasm]. r_2421_complex_formation, no gene assigned.
- YOR245C_folding [endoplasmic reticulum membrane] → r_2422_complex [cytoplasm]. r_2422_complex_formation, no gene assigned.
- YOR245C_folding [endoplasmic reticulum membrane] → r_2423_complex [cytoplasm]. r_2423_complex_formation, no gene assigned.
- YOR245C_folding [endoplasmic reticulum membrane] → r_2424_complex [cytoplasm]. r_2424_complex_formation, no gene assigned.
- YOR245C_folding [endoplasmic reticulum membrane] → r_2425_complex [cytoplasm]. r_2425_complex_formation, no gene assigned.
- YOR245C_folding [endoplasmic reticulum membrane] → r_2426_complex [cytoplasm]. r_2426_complex_formation, no gene assigned.
- YOR245C_folding [endoplasmic reticulum membrane] → r_2427_complex [cytoplasm]. r_2427_complex_formation, no gene assigned.
- YOR245C_folding [endoplasmic reticulum membrane] → r_2428_complex [cytoplasm]. r_2428_complex_formation, no gene assigned.
- YOR245C_folding [endoplasmic reticulum membrane] → r_2429_complex [cytoplasm]. r_2429_complex_formation, no gene assigned.
- YOR245C_folding [endoplasmic reticulum membrane] → r_2430_complex [cytoplasm]. r_2430_complex_formation, no gene assigned.
- YOR245C_folding [endoplasmic reticulum membrane] → r_2431_complex [cytoplasm]. r_2431_complex_formation, no gene assigned.
- YDR367W_folding [Golgi membrane] + YKL004W_folding [Golgi] → r_3478_complex [cytoplasm]. r_3478_complex_formation, no gene assigned.
- YDR367W_folding [Golgi membrane] + YKL004W_folding [Golgi] → r_3479_complex [cytoplasm]. r_3479_complex_formation, no gene assigned.
- YDR367W_folding [Golgi membrane] + YKL004W_folding [Golgi] → r_3480_complex [cytoplasm]. r_3480_complex_formation, no gene assigned.
- YDR367W_folding [Golgi membrane] + YKL004W_folding [Golgi] → r_3481_complex [cytoplasm]. r_3481_complex_formation, no gene assigned.
- YDR367W_folding [Golgi membrane] + YKL004W_folding [Golgi] → r_3482_complex [cytoplasm]. r_3482_complex_formation, no gene assigned.
- YDR367W_folding [Golgi membrane] + YKL004W_folding [Golgi] → r_3483_complex [cytoplasm]. r_3483_complex_formation, no gene assigned.
- YDR367W_folding [Golgi membrane] + YKL004W_folding [Golgi] → r_3484_complex [cytoplasm]. r_3484_complex_formation, no gene assigned.
- YDR367W_folding [Golgi membrane] + YKL004W_folding [Golgi] → r_3485_complex [cytoplasm]. r_3485_complex_formation, no gene assigned.
- YDR367W_folding [Golgi membrane] + YKL004W_folding [Golgi] → r_3486_complex [cytoplasm]. r_3486_complex_formation, no gene assigned.
- YDR367W_folding [Golgi membrane] + YKL004W_folding [Golgi] → r_3487_complex [cytoplasm]. r_3487_complex_formation, no gene assigned.
- YDR367W_folding [Golgi membrane] + YKL004W_folding [Golgi] → r_3488_complex [cytoplasm]. r_3488_complex_formation, no gene assigned.
- YDR367W_folding [Golgi membrane] + YKL004W_folding [Golgi] → r_3489_complex [cytoplasm]. r_3489_complex_formation, no gene assigned.
- YDR367W_folding [Golgi membrane] + YKL004W_folding [Golgi] → r_3490_complex [cytoplasm]. r_3490_complex_formation, no gene assigned.
- YDR367W_folding [Golgi membrane] + YKL004W_folding [Golgi] → r_3491_complex [cytoplasm]. r_3491_complex_formation, no gene assigned.
- YDR367W_folding [Golgi membrane] + YKL004W_folding [Golgi] → r_3492_complex [cytoplasm]. r_3492_complex_formation, no gene assigned.
- YDR367W_folding [Golgi membrane] + YKL004W_folding [Golgi] → r_3493_complex [cytoplasm]. r_3493_complex_formation, no gene assigned.
- YDR367W_folding [Golgi membrane] + YKL004W_folding [Golgi] → r_3494_complex [cytoplasm]. r_3494_complex_formation, no gene assigned.
- YDR367W_folding [Golgi membrane] + YKL004W_folding [Golgi] → r_3495_complex [cytoplasm]. r_3495_complex_formation, no gene assigned.
- YDR367W_folding [Golgi membrane] + YKL004W_folding [Golgi] → r_3496_complex [cytoplasm]. r_3496_complex_formation, no gene assigned.
- YDR367W_folding [Golgi membrane] + YKL004W_folding [Golgi] → r_3497_complex [cytoplasm]. r_3497_complex_formation, no gene assigned.
- YDR367W_folding [Golgi membrane] + YKL004W_folding [Golgi] → r_3498_complex [cytoplasm]. r_3498_complex_formation, no gene assigned.
- YDR367W_folding [Golgi membrane] + YKL004W_folding [Golgi] → r_3499_complex [cytoplasm]. r_3499_complex_formation, no gene assigned.
- YDR367W_folding [Golgi membrane] + YKL004W_folding [Golgi] → r_3500_complex [cytoplasm]. r_3500_complex_formation, no gene assigned.
- YDR367W_folding [Golgi membrane] + YKL004W_folding [Golgi] → r_3501_complex [cytoplasm]. r_3501_complex_formation, no gene assigned.
- YDR367W_folding [Golgi membrane] + YKL004W_folding [Golgi] → r_3502_complex [cytoplasm]. r_3502_complex_formation, no gene assigned.
- YDR367W_folding [Golgi membrane] + YKL004W_folding [Golgi] → r_3503_complex [cytoplasm]. r_3503_complex_formation, no gene assigned.
- YDR367W_folding [Golgi membrane] + YKL004W_folding [Golgi] → r_3504_complex [cytoplasm]. r_3504_complex_formation, no gene assigned.
- YDR367W_folding [Golgi membrane] + YKL004W_folding [Golgi] → r_3505_complex [cytoplasm]. r_3505_complex_formation, no gene assigned.
- YDR367W_folding [Golgi membrane] + YKL004W_folding [Golgi] → r_3506_complex [cytoplasm]. r_3506_complex_formation, no gene assigned.
- YDR367W_folding [Golgi membrane] + YKL004W_folding [Golgi] → r_3507_complex [cytoplasm]. r_3507_complex_formation, no gene assigned.